Lactobacillus rhamnosus strain Pen (Tjmoutinho/Lactobacillus): Glycerophospholipid metabolism
Organism: Lacticaseibacillus rhamnosus
10 reactions and 9 genes.
The model file names no subsystems; reactions are grouped by the subsystem or pathway that their identifiers have in BiGG, VMH, KEGG or MetaCyc, so a group may be only a fragment of its pathway.

- H2O + Glycerophosphocholine -> H+ + Glycerol-3-phosphate + Choline in the cytosol. sn-Glycero-3-phosphocholine glycerophosphohydrolase (EC 3.1.4.2, 3.1.4.46), encoded by 47715_._277_._peg_._1378 or 47715_._277_._peg_._2363 or 47715_._277_._peg_._335.
- NADP + Glycerol-3-phosphate <-> NADPH + H+ + Glycerone-phosphate in the cytosol. sn-Glycerol-3-phosphate:NADP+ 2-oxidoreductase (EC 1.1.1.94), encoded by 47715_._277_._peg_._2198 or 47715_._277_._peg_._2198.
- NAD + Glycerol-3-phosphate <-> NADH + H+ + Glycerone-phosphate in the cytosol. sn-Glycerol-3-phosphate:NAD+ 2-oxidoreductase (EC 1.1.1.8, 1.1.1.94), encoded by 47715_._277_._peg_._2198 or 47715_._277_._peg_._2198.
- Glycerone-phosphate + Acyl-CoA <-> CoA + Acylglycerone phosphate in the cytosol. Acyl-CoA:glycerone-phosphate O-acyltransferase (EC 2.3.1.42), encoded by 47715_._277_._peg_._2587.
- FAD + H+ + Glycerol-3-phosphate <-> Glycerone-phosphate + FADH2 in the cytosol. sn-Glycerol-3-phosphate:(acceptor) 2-oxidoreductase (EC 1.1.5.3, 1.1.99.5), encoded by 47715_._277_._peg_._2524.
- H2O + Glycerophosphoethanolamine <-> H+ + Glycerol-3-phosphate + Aminoethanol in the cytosol. sn-Glycero-3-phosphoethanolamine glycerophosphohydrolase (EC 3.1.4.2, 3.1.4.46), encoded by 47715_._277_._peg_._1378 or 47715_._277_._peg_._2363 or 47715_._277_._peg_._335.
- CTP + Glycerol-3-phosphate -> PPi + CDPglycerol in the cytosol. CTP:sn-glycerol-3-phosphate cytidylyltransferase (EC 2.7.7.39), no gene assigned.
- Aminoethanol <-> NH3 + Acetaldehyde in the cytosol. ethanolamine ammonia-lyase (acetaldehyde-forming) (EC 4.3.1.7), encoded by 47715_._277_._peg_._2025.
- ATP + Choline <-> ADP + H+ + Phosphocholine in the cytosol. ATP:choline phosphotransferase (EC 2.7.1.32), encoded by 47715_._277_._peg_._1642.
- CTP + Phosphoethanolamine <-> PPi + CDPethanolamine in the cytosol. CTP:ethanolamine-phosphate cytidylyltransferase (EC 2.7.7.14), encoded by 47715_._277_._peg_._1438.